Histidine metabolism in Methylophaga nitratireducenticrescens
Subsystem of KBase model GCF_000260985.3, a genome-scale metabolic model of Methylophaga nitratireducenticrescens. It holds 11 reactions and 14 genes.
The model file names no subsystems; reactions are grouped by the subsystem or pathway that their identifiers have in BiGG, VMH, KEGG or MetaCyc, so a group may be only a fragment of its pathway.

1. 5-Amino-2-oxopentanoate:2-oxoglutarate aminotransferase, EC 2.6.1.9
   2-Oxoglutarate + L-histidinol-phosphate <=> L-Glutamate + imidazole acetol-phosphate  (cytosol)
   Genes: Q7A_RS06445 and Q7A_RS03190

2. 1-(5-phospho-D-ribosyl)-ATP:diphosphate phospho-alpha-D-ribosyl-transferase, EC 2.4.2.17
   ATP + PRPP => PPi + H+ + Phosphoribosyl-ATP  (cytosol)
   Genes: Q7A_RS03180 or Q7A_RS11070

3. Phosphoribosyl-ATP pyrophosphohydrolase, EC 3.6.1.31
   H2O + Phosphoribosyl-ATP => PPi + 2 H+ + Phosphoribosyl-AMP  (cytosol)
   Genes: Q7A_RS01395 and Q7A_RS01400

4. 1-(5-phospho-D-ribosyl)-AMP 1,6-hydrolase, EC 3.5.4.19
   H2O + Phosphoribosyl-AMP <=> phosphoribosylformiminoaicar-phosphate  (cytosol)
   Genes: Q7A_RS01395 and Q7A_RS01400

5. N-(5'-Phospho-D-ribosylformimino)-5-amino-1- (5''-phospho-D-ribosyl)-4-imidazolecarboxamide ketol-isomerase, EC 5.3.1.16
   H+ + phosphoribosylformiminoaicar-phosphate <=> phosphoribulosylformimino-AICAR-phosphate  (cytosol)
   Genes: Q7A_RS01410

6. Imidazole-glycerol-3-phosphate synthase, EC 2.4.2.-, 4.1.3.-, 4.3.2.10
   L-Glutamine + phosphoribulosylformimino-AICAR-phosphate => L-Glutamate + 2 H+ + D-erythro-imidazol-glycerol-phosphate + AICAR  (cytosol)
   Genes: Q7A_RS01415 and Q7A_RS01405

7. D-erythro-1-(Imidazol-4-yl)glycerol 3-phosphate hydro-lyase, EC 4.2.1.19
   D-erythro-imidazol-glycerol-phosphate => H2O + imidazole acetol-phosphate  (cytosol)
   Genes: Q7A_RS01420

8. L-Histidinol-phosphate phosphohydrolase, EC 3.1.3.15
   H2O + L-histidinol-phosphate => Phosphate + L-Histidinol  (cytosol)
   Genes: Q7A_RS02845

9. L-Histidinol:NAD+ oxidoreductase, EC 1.1.1.23
   NAD + L-Histidinol <=> NADH + H+ + L-Histidinal  (cytosol)
   Genes: Q7A_RS03185

10. L-Histidinal:NAD+ oxidoreductase, EC 1.1.1.23
   H2O + NAD + L-Histidinal => NADH + 2 H+ + L-Histidine  (cytosol)
   Genes: Q7A_RS03185

11. Imidazole acetaldehyde:NAD+ oxidoreductase, EC 1.2.1.3
   H2O + NAD + Imidazole acetaldehyde => NADH + 2 H+ + 4-Imidazoleacetate  (cytosol)
   Genes: Q7A_RS01935 and Q7A_RS09160